A KEGG organism pathway
Organism: Mauremys reevesii (Reeves's turtle) (Eukaryotes > Animals > Reptiles > Testudines) (part 3 of 14)
Derived from the reference map by orthology, which does not show that the pathway is active here.

[Reaction sequence 17 (genes listed for only part of it)]
(1) UDP-glucose <=> UDP-glucuronate. UDP-glucose + H2O + 2 NAD+ <=> UDP-glucuronate + 2 NADH + 2 H+ (R00286, EC 1.1.1.22). Catalysed by UDPglucose 6-dehydrogenase: UGDH (120407026).
(2) UDP-glucuronate <=> beta-D-Glucuronoside. UDP-glucuronate + ROH <=> UDP + beta-D-Glucuronoside (R01383, EC 2.4.1.17). Catalysed by glucuronosyltransferase: 120374450, 120374494, 120374495, 120375062, 120406053.
(3) beta-D-Glucuronoside <=> D-Glucuronate. H2O + beta-D-Glucuronoside <=> D-Glucuronate + Alcohol (R01478, EC 3.2.1.31). Catalysed by beta-glucuronidase: GUSB (120387370); klotho: KL (120401096).
(4) D-Glucuronate <=> L-Gulonate. L-Gulonate + NADP+ <=> D-Glucuronate + NADPH + H+ (R01481, EC 1.1.1.2). Catalysed by alcohol dehydrogenase (NADP+): AKR1A1 (120370927).
(5) L-Gulonate <=> 3-Dehydro-L-gulonate. L-Gulonate + NAD+ <=> 3-Dehydro-L-gulonate + NADH + H+ (R02640, EC 1.1.1.45). Catalysed by L-gulonate 3-dehydrogenase: CRYL1 (120399237).
(6) 3-Dehydro-L-gulonate <=> L-Xylulose. Reaction R01905. No gene is listed for this step.
(7) L-Xylulose <=> Xylitol. Xylitol + NADP+ <=> L-Xylulose + NADPH + H+ (R01904, EC 1.1.1.10). Catalysed by L-xylulose reductase: DCXR (120383387).
(8) Xylitol <=> D-Xylulose. Xylitol + NAD+ <=> D-Xylulose + NADH + H+ (R01896, EC 1.1.1.14). Catalysed by L-iditol 2-dehydrogenase: SORD (120373578).
(9) D-Xylulose <=> D-Xylulose 5-phosphate. ATP + D-Xylulose <=> ADP + D-Xylulose 5-phosphate (R01639, EC 2.7.1.17). Catalysed by xylulokinase: XYLB (120399216).

[Reaction sequence 18 (genes listed for only part of it)]
(1) (GlcNAc)3 (Man)5 (Asn)1 <=> (GlcNAc)3 (Man)3 (Asn)1. G00013 + 2 H2O <=> G00014 + 2 alpha-D-Mannose (R05984, EC 3.2.1.114). Catalysed by alpha-mannosidase II: MAN2A2 (120373280), MAN2A1 (120407767).
(2) (GlcNAc)3 (Man)3 (Asn)1 <=> (GlcNAc)4 (Man)3 (Asn)1. UDP-N-acetyl-D-glucosamine + G00014 <=> UDP + G00015 (R05985, EC 2.4.1.143). Catalysed by alpha-1,6-mannosyl-glycoprotein beta-1,2-N-acetylglucosaminyltransferase: MGAT2 (120403646).
(3) (GlcNAc)4 (Man)3 (Asn)1 <=> (GlcNAc)5 (Man)3 (Asn)1. UDP-N-acetyl-D-glucosamine + G00015 <=> UDP + G00019 (R05986, EC 2.4.1.144). Catalysed by beta-1,4-mannosyl-glycoprotein beta-1,4-N-acetylglucosaminyltransferase: MGAT3 (120371990).
(4) From the product of step 2: (GlcNAc)4 (Man)3 (Asn)1 <=> (GlcNAc)5 (Man)3 (Asn)1. UDP-N-acetyl-D-glucosamine + G00015 <=> UDP + G00020 (R05987, EC 2.4.1.145). Catalysed by alpha-1,3-mannosylglycoprotein beta-1,4-N-acetylglucosaminyltransferase A/B: MGAT4B (120370676), MGAT4A (120395540), MGAT4D (120406378).
(5) (GlcNAc)5 (Man)3 (Asn)1 <=> (GlcNAc)6 (Man)3 (Asn)1. UDP-N-acetyl-D-glucosamine + G00020 <=> UDP + G00021 (R05991, EC 2.4.1.155). Catalysed by alpha-1,3(6)-mannosylglycoprotein beta-1,6-N-acetyl-glucosaminyltransferase: MGAT5 (120374683); mannosyl alpha-1,6-glycoprotein beta-1,6-N-acetyl-glucosaminyltransferase, isozyme B: MGAT5B (120384056).
(6) (GlcNAc)6 (Man)3 (Asn)1 <=> (GlcNAc)7 (Man)3 (Asn)1. Reaction R05992. No gene is listed for this step.
(7) From the product of step 2: (GlcNAc)4 (Man)3 (Asn)1 <=> Core fucose. GDP-L-fucose + G00015 <=> GDP + Core fucose (R05988, EC 2.4.1.68). Catalysed by glycoprotein 6-alpha-L-fucosyltransferase: FUT8 (120405002).
(8) Core fucose <=> (Gal)2 (GlcNAc)4 (LFuc)1 (Man)3 (Asn)1. 2 UDP-D-galactose + Core fucose <=> 2 UDP + G00017 (R05989, EC 2.4.1.38). Catalysed by beta-1,4-galactosyltransferase 1: LOC120393939 (120393939), LOC120407933 (120407933); beta-1,4-galactosyltransferase 2: B4GALT2 (120370392); beta-1,4-galactosyltransferase 3: 120400102.
(9) (Gal)2 (GlcNAc)4 (LFuc)1 (Man)3 (Asn)1 <=> DS 3. 2 CMP-N-acetylneuraminate + G00017 <=> 2 CMP + DS 3 (R05990, EC 2.4.3.1). Catalysed by beta-galactoside alpha-2,6-sialyltransferase (sialyltransferase 1): ST6GAL1 (120371860).

[Reaction sequence 19 (genes listed for only part of it)]
(1) Heparan sulfate <=> (GlcA)2 (GlcN)1 (GlcNAc)1 (LIdoA)1 (S)4. Heparan sulfate + H2O <=> Heparan sulfate + G13034 (R07811, EC 3.2.1.166, 3.2.1.-). Catalysed by heparanase: HPSE (120406245); heparanase 2: HPSE2 (120368970).
(2) (GlcA)2 (GlcN)1 (GlcNAc)1 (LIdoA)1 (S)4 <=> (GlcA)2 (GlcN)1 (GlcNAc)1 (LIdoA)1 (S)3. G13034 + H2O <=> G13035 + Sulfate (R07812, EC 3.1.6.13). Catalysed by iduronate 2-sulfatase: IDS (120372584).
(3) (GlcA)2 (GlcN)1 (GlcNAc)1 (LIdoA)1 (S)3 <=> (GlcA)2 (GlcN)1 (GlcNAc)1 (S)3. G13035 + H2O <=> G13036 + L-Iduronic acid (R07813, EC 3.2.1.76). Catalysed by L-iduronidase: IDUA (120407788).
(4) (GlcA)2 (GlcN)1 (GlcNAc)1 (S)3 <=> (GlcA)2 (GlcN)1 (GlcNAc)1 (S)2. G13036 + H2O <=> G13037 + Sulfate (R07814, EC 3.10.1.1). Catalysed by N-sulfoglucosamine sulfohydrolase: SGSH (120383168).
(5) (GlcA)2 (GlcN)1 (GlcNAc)1 (S)2 <=> (GlcA)2 (GlcNAc)2 (S)2. Acetyl-CoA + G13037 <=> CoA + G13038 (R07815, EC 2.3.1.78). Catalysed by heparan-alpha-glucosaminide N-acetyltransferase: HGSNAT (120406731).
(6) (GlcA)2 (GlcNAc)2 (S)2 <=> (GlcA)2 (GlcNAc)1 (S)2. G13038 + H2O <=> G13039 + N-Acetyl-D-glucosamine (R07816, EC 3.2.1.50). Catalysed by alpha-N-acetylglucosaminidase: NAGLU (120392254).
(7) (GlcA)2 (GlcNAc)1 (S)2 <=> (GlcA)2 (GlcNAc)1 (S)1. Reaction R07817. No gene is listed for this step.
(8) (GlcA)2 (GlcNAc)1 (S)1 <=> (GlcA)1 (GlcNAc)1 (S)1. G13040 + H2O <=> G09660 + D-Glucuronate (R07818, EC 3.2.1.31). Catalysed by beta-glucuronidase: GUSB.
(9) (GlcA)1 (GlcNAc)1 (S)1 <=> (GlcA)1 (GlcNAc)1. G09660 + H2O <=> G02632 + Sulfate (R07819, EC 3.1.6.14). Catalysed by N-acetylglucosamine-6-sulfatase: GNS (120383825), 120396633.

[Reaction sequence 20]
(1) (6Z,9Z,12Z,15Z,18Z,21Z)-Tetracosahexaenoyl-CoA => (2E,6Z,9Z,12Z,15Z,18Z,21Z)-Tetracosaheptaenoyl-CoA. (6Z,9Z,12Z,15Z,18Z,21Z)-Tetracosahexaenoyl-CoA + Oxygen <=> (2E,6Z,9Z,12Z,15Z,18Z,21Z)-Tetracosaheptaenoyl-CoA + Hydrogen peroxide (R07934, EC 1.3.3.6). Catalysed by acyl-CoA oxidase: ACOX1, ACOX3.
(2) (2E,6Z,9Z,12Z,15Z,18Z,21Z)-Tetracosaheptaenoyl-CoA => (3R,6Z,9Z,12Z,15Z,18Z,21Z)-3-Hydroxytetracosahexaenoyl-CoA. (3R,6Z,9Z,12Z,15Z,18Z,21Z)-3-Hydroxytetracosahexaenoyl-CoA <=> (2E,6Z,9Z,12Z,15Z,18Z,21Z)-Tetracosaheptaenoyl-CoA + H2O (R07935, EC 4.2.1.119). Catalysed by (3R)-3-hydroxyacyl-CoA dehydrogenase / 3a,7a,12a-trihydroxy-5b-cholest-24-enoyl-CoA hydratase / enoyl-CoA hydratase 2: HSD17B4 (120408024).
(3) (3R,6Z,9Z,12Z,15Z,18Z,21Z)-3-Hydroxytetracosahexaenoyl-CoA => (6Z,9Z,12Z,15Z,18Z,21Z)-3-Oxotetracosahexaenoyl-CoA. (3R,6Z,9Z,12Z,15Z,18Z,21Z)-3-Hydroxytetracosahexaenoyl-CoA + NAD+ <=> (6Z,9Z,12Z,15Z,18Z,21Z)-3-Oxotetracosahexaenoyl-CoA + NADH + H+ (R07936, EC 1.1.1.-). Catalysed by (3R)-3-hydroxyacyl-CoA dehydrogenase / 3a,7a,12a-trihydroxy-5b-cholest-24-enoyl-CoA hydratase / enoyl-CoA hydratase 2: HSD17B4.
(4) (6Z,9Z,12Z,15Z,18Z,21Z)-3-Oxotetracosahexaenoyl-CoA => (4Z,7Z,10Z,13Z,16Z,19Z)-Docosahexaenoyl-CoA. (4Z,7Z,10Z,13Z,16Z,19Z)-Docosahexaenoyl-CoA + Acetyl-CoA <=> CoA + (6Z,9Z,12Z,15Z,18Z,21Z)-3-Oxotetracosahexaenoyl-CoA (R07937, EC 2.3.1.16, 2.3.1.176). Catalysed by acetyl-CoA acyltransferase 1: ACAA1; sterol carrier protein 2: SCP2 (120369926).
(5) New starting compound: (6Z,9Z,12Z,15Z,18Z)-Tetracosapentaenoyl-CoA => (2E,6Z,9Z,12Z,15Z,18Z)-Tetracosahexaenoyl-CoA. (6Z,9Z,12Z,15Z,18Z)-Tetracosapentaenoyl-CoA + Oxygen <=> (2E,6Z,9Z,12Z,15Z,18Z)-Tetracosahexaenoyl-CoA + Hydrogen peroxide (R07950, EC 1.3.3.6). Catalysed by acyl-CoA oxidase: ACOX1, ACOX3.
(6) (2E,6Z,9Z,12Z,15Z,18Z)-Tetracosahexaenoyl-CoA => (3R,6Z,9Z,12Z,15Z,18Z)-3-Hydroxytetracosapentaenoyl-CoA. (3R,6Z,9Z,12Z,15Z,18Z)-3-Hydroxytetracosapentaenoyl-CoA <=> (2E,6Z,9Z,12Z,15Z,18Z)-Tetracosahexaenoyl-CoA + H2O (R07951, EC 4.2.1.119). Catalysed by (3R)-3-hydroxyacyl-CoA dehydrogenase / 3a,7a,12a-trihydroxy-5b-cholest-24-enoyl-CoA hydratase / enoyl-CoA hydratase 2: HSD17B4.
(7) (3R,6Z,9Z,12Z,15Z,18Z)-3-Hydroxytetracosapentaenoyl-CoA => (6Z,9Z,12Z,15Z,18Z)-3-Oxotetracosapentaenoyl-CoA. (3R,6Z,9Z,12Z,15Z,18Z)-3-Hydroxytetracosapentaenoyl-CoA + NAD+ <=> (6Z,9Z,12Z,15Z,18Z)-3-Oxotetracosapentaenoyl-CoA + NADH + H+ (R07952, EC 1.1.1.-). Catalysed by (3R)-3-hydroxyacyl-CoA dehydrogenase / 3a,7a,12a-trihydroxy-5b-cholest-24-enoyl-CoA hydratase / enoyl-CoA hydratase 2: HSD17B4.
(8) (6Z,9Z,12Z,15Z,18Z)-3-Oxotetracosapentaenoyl-CoA => (4Z,7Z,10Z,13Z,16Z)-Docosapentaenoyl-CoA. (4Z,7Z,10Z,13Z,16Z)-Docosapentaenoyl-CoA + Acetyl-CoA <=> CoA + (6Z,9Z,12Z,15Z,18Z)-3-Oxotetracosapentaenoyl-CoA (R07953, EC 2.3.1.16, 2.3.1.176). Catalysed by acetyl-CoA acyltransferase 1: ACAA1; sterol carrier protein 2: SCP2.

[Reaction sequence 21]
(1) (25S)-3alpha,7alpha,12alpha-Trihydroxy-5beta-cholestan-26-oyl-CoA <=> (24E)-3alpha,7alpha,12alpha-Trihydroxy-5beta-cholest-24-enoyl-CoA. (25S)-3alpha,7alpha,12alpha-Trihydroxy-5beta-cholestan-26-oyl-CoA + Acceptor <=> (24E)-3alpha,7alpha,12alpha-Trihydroxy-5beta-cholest-24-enoyl-CoA + Reduced acceptor (R08735, EC 1.17.99.3). Catalysed by 3alpha,7alpha,12alpha-trihydroxy-5beta-cholestanoyl-CoA 24-hydroxylase: ACOX2 (120368668).
(2) (24E)-3alpha,7alpha,12alpha-Trihydroxy-5beta-cholest-24-enoyl-CoA <=> (24R,25R)-3alpha,7alpha,12alpha,24-Tetrahydroxy-5beta-cholestanoyl-CoA. (24R,25R)-3alpha,7alpha,12alpha,24-Tetrahydroxy-5beta-cholestanoyl-CoA <=> (24E)-3alpha,7alpha,12alpha-Trihydroxy-5beta-cholest-24-enoyl-CoA + H2O (R04813, EC 4.2.1.107). Catalysed by (3R)-3-hydroxyacyl-CoA dehydrogenase / 3a,7a,12a-trihydroxy-5b-cholest-24-enoyl-CoA hydratase / enoyl-CoA hydratase 2: HSD17B4.
(3) (24R,25R)-3alpha,7alpha,12alpha,24-Tetrahydroxy-5beta-cholestanoyl-CoA <=> 3alpha,7alpha,12alpha-Trihydroxy-5beta-24-oxocholestanoyl-CoA. (24R,25R)-3alpha,7alpha,12alpha,24-Tetrahydroxy-5beta-cholestanoyl-CoA + NAD+ <=> 3alpha,7alpha,12alpha-Trihydroxy-5beta-24-oxocholestanoyl-CoA + NADH + H+ (R04812, EC 1.1.1.-). Catalysed by (3R)-3-hydroxyacyl-CoA dehydrogenase / 3a,7a,12a-trihydroxy-5b-cholest-24-enoyl-CoA hydratase / enoyl-CoA hydratase 2: HSD17B4.
(4) 3alpha,7alpha,12alpha-Trihydroxy-5beta-24-oxocholestanoyl-CoA <=> Choloyl-CoA. Propanoyl-CoA + Choloyl-CoA <=> CoA + 3alpha,7alpha,12alpha-Trihydroxy-5beta-24-oxocholestanoyl-CoA (R03719, EC 2.3.1.176). Catalysed by sterol carrier protein 2: SCP2.
(5) New starting compound: (25S)-3alpha,7alpha-Dihydroxy-5beta-cholestanoyl-CoA <=> (24E)-3alpha,7alpha-Dihydroxy-5beta-cholest-24-enoyl-CoA. (25S)-3alpha,7alpha-Dihydroxy-5beta-cholestanoyl-CoA + Acceptor <=> (24E)-3alpha,7alpha-Dihydroxy-5beta-cholest-24-enoyl-CoA + Reduced acceptor (R08740, EC 1.17.99.3). Catalysed by 3alpha,7alpha,12alpha-trihydroxy-5beta-cholestanoyl-CoA 24-hydroxylase: ACOX2.
(6) (24E)-3alpha,7alpha-Dihydroxy-5beta-cholest-24-enoyl-CoA <=> (24R,25R)-3alpha,7alpha,24-Trihydroxy-5beta-cholestanoyl-CoA. (24E)-3alpha,7alpha-Dihydroxy-5beta-cholest-24-enoyl-CoA + H2O <=> (24R,25R)-3alpha,7alpha,24-Trihydroxy-5beta-cholestanoyl-CoA (R04809, EC 4.2.1.107). Catalysed by (3R)-3-hydroxyacyl-CoA dehydrogenase / 3a,7a,12a-trihydroxy-5b-cholest-24-enoyl-CoA hydratase / enoyl-CoA hydratase 2: HSD17B4.
(7) (24R,25R)-3alpha,7alpha,24-Trihydroxy-5beta-cholestanoyl-CoA <=> 3alpha,7alpha-Dihydroxy-5beta-24-oxocholestanoyl-CoA. (24R,25R)-3alpha,7alpha,24-Trihydroxy-5beta-cholestanoyl-CoA + NAD+ <=> 3alpha,7alpha-Dihydroxy-5beta-24-oxocholestanoyl-CoA + NADH + H+ (R04810, EC 1.1.1.-). Catalysed by (3R)-3-hydroxyacyl-CoA dehydrogenase / 3a,7a,12a-trihydroxy-5b-cholest-24-enoyl-CoA hydratase / enoyl-CoA hydratase 2: HSD17B4.
(8) 3alpha,7alpha-Dihydroxy-5beta-24-oxocholestanoyl-CoA <=> Chenodeoxycholoyl-CoA. Propanoyl-CoA + Chenodeoxycholoyl-CoA <=> CoA + 3alpha,7alpha-Dihydroxy-5beta-24-oxocholestanoyl-CoA (R04811, EC 2.3.1.176). Catalysed by sterol carrier protein 2: SCP2.

[Reaction sequence 22]
(1) L-Tryptophan <=> L-Formylkynurenine. L-Tryptophan + Oxygen <=> L-Formylkynurenine (R00678, EC 1.13.11.11, 1.13.11.52). Catalysed by tryptophan 2,3-dioxygenase: TDO2 (120406224); indoleamine 2,3-dioxygenase: 120399464, 120399465.
(2) L-Formylkynurenine <=> L-Kynurenine. L-Formylkynurenine + H2O <=> Formate + L-Kynurenine (R01959, EC 3.5.1.9). Catalysed by arylformamidase: AFMID (120383707).
(3) L-Kynurenine <=> 3-Hydroxy-L-kynurenine. L-Kynurenine + Oxygen + NADPH + H+ <=> 3-Hydroxy-L-kynurenine + NADP+ + H2O (R01960, EC 1.14.13.9). Catalysed by kynurenine 3-monooxygenase: KMO (120374904).
(4) 3-Hydroxy-L-kynurenine <=> 3-Hydroxyanthranilate. 3-Hydroxy-L-kynurenine + H2O <=> 3-Hydroxyanthranilate + L-Alanine (R02668, EC 3.7.1.3). Catalysed by kynureninase: KYNU (120374820).
(5) 3-Hydroxyanthranilate <=> 2-Amino-3-carboxymuconate semialdehyde. 3-Hydroxyanthranilate + Oxygen <=> 2-Amino-3-carboxymuconate semialdehyde (R02665, EC 1.13.11.6). Catalysed by 3-hydroxyanthranilate 3,4-dioxygenase: HAAO (120402286).
(6) 2-Amino-3-carboxymuconate semialdehyde <=> Quinolinate. Quinolinate + H2O <=> 2-Amino-3-carboxymuconate semialdehyde (R04293). Non-enzymatic.
(7) Quinolinate <=> Nicotinate D-ribonucleotide. Nicotinate D-ribonucleotide + Diphosphate + CO2 <=> Quinolinate + 5-Phospho-alpha-D-ribose 1-diphosphate (R03348, EC 2.4.2.19). Catalysed by nicotinate-nucleotide pyrophosphorylase (carboxylating): QPRT (120403317).
(8) Nicotinate D-ribonucleotide <=> Deamino-NAD+. ATP + Nicotinate D-ribonucleotide <=> Diphosphate + Deamino-NAD+ (R03005, EC 2.7.7.1, 2.7.7.18). Catalysed by nicotinamide mononucleotide adenylyltransferase: NMNAT2 (120371149), NMNAT3 (120371341), NMNAT1 (120387899), 120394261.
(9) Deamino-NAD+ <=> NAD+. ATP + Deamino-NAD+ + L-Glutamine + H2O <=> AMP + Diphosphate + NAD+ + L-Glutamate (R00257, EC 6.3.5.1). Catalysed by NAD+ synthase (glutamine-hydrolysing): NADSYN1 (120405402).

[Reaction sequence 23]
(1) Pregnenolone <=> 17alpha-Hydroxypregnenolone. Pregnenolone + [Reduced NADPH---hemoprotein reductase] + Oxygen <=> 17alpha-Hydroxypregnenolone + [Oxidized NADPH---hemoprotein reductase] + H2O (R03783, EC 1.14.14.19). Catalysed by steroid 17alpha-monooxygenase / 17alpha-hydroxyprogesterone deacetylase: 120408966.
(2) 17alpha-Hydroxypregnenolone <=> 17alpha-Hydroxyprogesterone. 17alpha-Hydroxypregnenolone + NAD+ <=> 17alpha-Hydroxyprogesterone + NADH + H+ (R03327, EC 1.1.1.145, 5.3.3.1). Catalysed by 3beta-hydroxy-Delta5-steroid dehydrogenase / steroid Delta-isomerase: 120396043.
(3) 17alpha-Hydroxyprogesterone <=> 5alpha-Pregnan-17alpha-ol-3,20-dione. 5alpha-Pregnan-17alpha-ol-3,20-dione + NADP+ <=> 17alpha-Hydroxyprogesterone + NADPH + H+ (R13215, EC 1.3.1.22). Catalysed by 3-oxo-5-alpha-steroid 4-dehydrogenase 1: SRD5A1 (120397089).
(4) 5alpha-Pregnan-17alpha-ol-3,20-dione <=> 5alpha-Pregnane-3alpha,17alpha-diol-20-one. 5alpha-Pregnan-17alpha-ol-3,20-dione + NADH + H+ <=> 5alpha-Pregnane-3alpha,17alpha-diol-20-one + NAD+ (R13216, EC 1.1.1.239). Catalysed by 17beta-estradiol 17-dehydrogenase / all-trans-retinol dehydrogenase (NAD+) / 3alpha(17beta)-hydroxysteroid dehydrogenase (NAD+): 120391156.
(5) 5alpha-Pregnane-3alpha,17alpha-diol-20-one <=> Androsterone. 5alpha-Pregnane-3alpha,17alpha-diol-20-one + [Reduced NADPH---hemoprotein reductase] + Oxygen <=> Androsterone + Acetate + [Oxidized NADPH---hemoprotein reductase] + H2O (R13218, EC 1.14.14.32). Catalysed by steroid 17alpha-monooxygenase / 17alpha-hydroxyprogesterone deacetylase: 120408966.
(6) Androsterone <=> Androstan-3alpha,17beta-diol. Androstan-3alpha,17beta-diol + NAD+ <=> Androsterone + NADH + H+ (R13039, EC 1.1.1.51, 1.1.1.-). Catalysed by aldo-keto reductase family 1 member C3: LOC120395343 (120395343), LOC120395491 (120395491), LOC120395494 (120395494), LOC120395542 (120395542); hydroxysteroid 17beta dehydrogenase 11: LOC120406253 (120406253). Alternatively: Androsterone + NADPH + H+ <=> Androstan-3alpha,17beta-diol + NADP+ (R13219, EC 1.1.1.51, 1.1.1.64). Catalysed by aldo-keto reductase family 1 member C3: LOC120395343, LOC120395491, LOC120395494, LOC120395542; testosterone 17beta-dehydrogenase (NADP+): HSD17B3 (120408651).
(7) Androstan-3alpha,17beta-diol <=> Dihydrotestosterone. Androstan-3alpha,17beta-diol + NAD+ <=> Dihydrotestosterone + NADH + H+ (R04330, EC 1.1.1.239, 1.1.1.-). Catalysed by 17beta-estradiol 17-dehydrogenase / all-trans-retinol dehydrogenase (NAD+) / 3alpha(17beta)-hydroxysteroid dehydrogenase (NAD+): 120391156; 11-cis-retinol dehydrogenase / 3alpha-hydroxysteroid dehydrogenase: RDH5 (120391110); retinol dehydrogenase / 3alpha-hydroxysteroid dehydrogenase: 120375139.

[Reaction sequence 24 (genes listed for only part of it)]
(1) 4-Hydroxybenzoate + all-trans-Polyprenyl diphosphate <=> 4-Hydroxy-3-polyprenylbenzoate. all-trans-Polyprenyl diphosphate + 4-Hydroxybenzoate <=> 4-Hydroxy-3-polyprenylbenzoate + Diphosphate (R05000, EC 2.5.1.39). Catalysed by 4-hydroxybenzoate polyprenyltransferase: COQ2 (120406784).
(2) 4-Hydroxy-3-polyprenylbenzoate <=> 3,4-Dihydroxy-5-polyprenylbenzoate. 4-Hydroxy-3-polyprenylbenzoate + 2 Reduced [2Fe-2S] ferredoxin + Oxygen + 2 H+ <=> 3,4-Dihydroxy-5-polyprenylbenzoate + 2 Oxidized [2Fe-2S] ferredoxin + H2O (R08770, EC 1.14.15.45). Catalysed by 4-hydroxy-3-polyprenylbenzoate 5-hydroxylase / 2-methoxy-6-polyprenylphenol 4-hydroxylase: COQ6 (120403091).
(3) 3,4-Dihydroxy-5-polyprenylbenzoate <=> 3-Methoxy-4-hydroxy-5-polyprenylbenzoate. 3,4-Dihydroxy-5-polyprenylbenzoate + S-Adenosyl-L-methionine <=> 3-Methoxy-4-hydroxy-5-polyprenylbenzoate + S-Adenosyl-L-homocysteine (R08771, EC 2.1.1.114). Catalysed by polyprenyldihydroxybenzoate methyltransferase / 3-demethylubiquinol 3-O-methyltransferase: COQ3 (120401866).
(4) 3-Methoxy-4-hydroxy-5-polyprenylbenzoate <=> 2-Polyprenyl-6-methoxyphenol. 3-Methoxy-4-hydroxy-5-polyprenylbenzoate <=> 2-Polyprenyl-6-methoxyphenol + CO2 (R08772, EC 4.1.1.130). Catalysed by 4-hydroxy-3-methoxy-5-polyprenylbenzoate decarboxylase: COQ4 (120386875).
(5) 2-Polyprenyl-6-methoxyphenol <=> 2-Methoxy-6-all-trans-polyprenyl-1,4-benzoquinol. 2-Polyprenyl-6-methoxyphenol + 2 Reduced [2Fe-2S] ferredoxin + Oxygen + 2 H+ <=> 2-Methoxy-6-all-trans-polyprenyl-1,4-benzoquinol + 2 Oxidized [2Fe-2S] ferredoxin + H2O (R13426, EC 1.14.15.46). Catalysed by 4-hydroxy-3-polyprenylbenzoate 5-hydroxylase / 2-methoxy-6-polyprenylphenol 4-hydroxylase: COQ6.
(6) 2-Methoxy-6-all-trans-polyprenyl-1,4-benzoquinol <=> 5-Methoxy-2-methyl-3-(all-trans-polyprenyl)benzene-1,4-diol. S-Adenosyl-L-methionine + 2-Methoxy-6-all-trans-polyprenyl-1,4-benzoquinol <=> S-Adenosyl-L-homocysteine + 5-Methoxy-2-methyl-3-(all-trans-polyprenyl)benzene-1,4-diol (R09737, EC 2.1.1.201). Catalysed by 2-methoxy-6-polyprenyl-1,4-benzoquinol methylase: COQ5 (120385953).
(7) 5-Methoxy-2-methyl-3-(all-trans-polyprenyl)benzene-1,4-diol => 2-Polyprenyl-3-methyl-6-methoxy-1,4-benzoquinone. Reaction R13456. No gene is listed for this step.
(8) 2-Polyprenyl-3-methyl-6-methoxy-1,4-benzoquinone <=> 2-Polyprenyl-3-methyl-5-hydroxy-6-methoxy-1,4-benzoquinone. 2-Polyprenyl-3-methyl-6-methoxy-1,4-benzoquinone + NADH + Oxygen <=> 2-Polyprenyl-3-methyl-5-hydroxy-6-methoxy-1,4-benzoquinone + NAD+ + H2O (R13408, EC 1.14.13.253). Catalysed by 3-demethoxyubiquinone 3-hydroxylase (NADH): COQ7 (120373977).
(9) 2-Polyprenyl-3-methyl-5-hydroxy-6-methoxy-1,4-benzoquinone <=> Ubiquinone. 2-Polyprenyl-3-methyl-5-hydroxy-6-methoxy-1,4-benzoquinone + S-Adenosyl-L-methionine <=> Ubiquinone + S-Adenosyl-L-homocysteine (R08781, EC 2.1.1.64). Catalysed by polyprenyldihydroxybenzoate methyltransferase / 3-demethylubiquinol 3-O-methyltransferase: COQ3.

[Reaction sequence 25]
(1) D-Glucose 1-phosphate <=> UDP-glucose. UTP + D-Glucose 1-phosphate <=> Diphosphate + UDP-glucose (R00289, EC 2.7.7.9). Catalysed by UTP--glucose-1-phosphate uridylyltransferase: UGP2 (120401064).
(2) UDP-glucose <=> UDP-glucuronate. Reaction R00286 (UGDH), as in step 1 of reaction sequence 17.
(3) UDP-glucuronate <=> beta-D-Glucuronoside. Reaction R01383 (120374450, 120374494, 120374495, 120375062, 120406053), as in step 2 of reaction sequence 17.
(4) beta-D-Glucuronoside <=> D-Glucuronate. Reaction R01478 (GUSB, KL), as in step 3 of reaction sequence 17.
(5) D-Glucuronate <=> L-Gulonate. Reaction R01481 (AKR1A1), as in step 4 of reaction sequence 17.
(6) L-Gulonate <=> L-Gulono-1,4-lactone. L-Gulono-1,4-lactone + H2O <=> L-Gulonate (R02933, EC 3.1.1.17). Catalysed by gluconolactonase: LOC120395203 (120395203), LOC120395204 (120395204).
(7) L-Gulono-1,4-lactone => Ascorbate. L-Gulono-1,4-lactone + Oxygen <=> L-xylo-Hexulonolactone + Hydrogen peroxide (R03184, EC 1.1.3.8). Catalysed by L-gulonolactone oxidase: 120401859. Then: Ascorbate <=> L-xylo-Hexulonolactone (R00647). Non-enzymatic. Alternatively: L-Gulono-1,4-lactone + Oxygen <=> Ascorbate + Hydrogen peroxide (R10053, EC 1.1.3.8). Catalysed by L-gulonolactone oxidase: 120401859.

[Reaction sequence 26]
(1) L-Tryptophan <=> L-Formylkynurenine. Reaction R00678 (TDO2, 120399464, 120399465), as in step 1 of reaction sequence 22.
(2) L-Formylkynurenine <=> L-Kynurenine. Reaction R01959 (AFMID), as in step 2 of reaction sequence 22.
(3) L-Kynurenine <=> 3-Hydroxy-L-kynurenine. Reaction R01960 (KMO), as in step 3 of reaction sequence 22.
(4) 3-Hydroxy-L-kynurenine <=> 3-Hydroxyanthranilate. Reaction R02668 (KYNU), as in step 4 of reaction sequence 22.
(5) 3-Hydroxyanthranilate <=> 2-Amino-3-carboxymuconate semialdehyde. Reaction R02665 (HAAO), as in step 5 of reaction sequence 22.
(6) 2-Amino-3-carboxymuconate semialdehyde <=> 2-Aminomuconate semialdehyde. 2-Amino-3-carboxymuconate semialdehyde <=> 2-Aminomuconate semialdehyde + CO2 (R04323, EC 4.1.1.45). Catalysed by aminocarboxymuconate-semialdehyde decarboxylase: ACMSD (120374399).
(7) 2-Aminomuconate semialdehyde <=> 2-Aminomuconate. 2-Aminomuconate semialdehyde + NAD+ + H2O <=> 2-Aminomuconate + H+ + NADH (R03889, EC 1.2.1.32). Catalysed by aminomuconate-semialdehyde dehydrogenase: ALDH8A1 (120401453).

[Reaction sequence 27]
(1) Acetyl-CoA <=> Acetoacetyl-CoA. Reaction R00238 (ACAT1, ACAT2, ACAA2, HADHB, ACAA1), as in step 28 of reaction sequence 2.
(2) Acetoacetyl-CoA + Acetyl-CoA <=> (S)-3-Hydroxy-3-methylglutaryl-CoA. (S)-3-Hydroxy-3-methylglutaryl-CoA + CoA <=> Acetyl-CoA + H2O + Acetoacetyl-CoA (R01978, EC 2.3.3.10). Catalysed by hydroxymethylglutaryl-CoA synthase: HMGCS2 (120370202), HMGCS1 (120408357).
(3) (S)-3-Hydroxy-3-methylglutaryl-CoA <=> (R)-Mevalonate. (R)-Mevalonate + CoA + 2 NADP+ <=> (S)-3-Hydroxy-3-methylglutaryl-CoA + 2 NADPH + 2 H+ (R02082, EC 1.1.1.34). Catalysed by hydroxymethylglutaryl-CoA reductase (NADPH): HMGCR (120407831).
(4) (R)-Mevalonate <=> (R)-5-Phosphomevalonate. ATP + (R)-Mevalonate <=> ADP + (R)-5-Phosphomevalonate (R02245, EC 2.7.1.36). Catalysed by mevalonate kinase: MVK (120386109).
(5) (R)-5-Phosphomevalonate <=> (R)-5-Diphosphomevalonate. ATP + (R)-5-Phosphomevalonate <=> ADP + (R)-5-Diphosphomevalonate (R03245, EC 2.7.4.2). Catalysed by phosphomevalonate kinase: PMVK (120389992).
(6) (R)-5-Diphosphomevalonate <=> Isopentenyl diphosphate. ATP + (R)-5-Diphosphomevalonate <=> ADP + Orthophosphate + Isopentenyl diphosphate + CO2 (R01121, EC 4.1.1.33). Catalysed by diphosphomevalonate decarboxylase: MVD (120384825).
(7) Isopentenyl diphosphate <=> Dimethylallyl diphosphate (R01123, EC 5.3.3.2). Catalysed by isopentenyl-diphosphate Delta-isomerase: IDI1 (120397166).

[Reaction sequence 28]
(1) Cholesterol <=> 20alpha-Hydroxycholesterol. Cholesterol + Oxygen + 2 H+ + 2 Reduced adrenal ferredoxin <=> 20alpha-Hydroxycholesterol + H2O + 2 Oxidized adrenal ferredoxin (R01454, EC 1.14.15.6). Catalysed by cholesterol monooxygenase (side-chain-cleaving): 120372839.
(2) 20alpha-Hydroxycholesterol <=> 20alpha,22beta-Dihydroxycholesterol. 20alpha-Hydroxycholesterol + Oxygen + 2 Reduced adrenal ferredoxin + 2 H+ <=> 20alpha,22beta-Dihydroxycholesterol + H2O + 2 Oxidized adrenal ferredoxin (R04854, EC 1.14.15.6). Catalysed by cholesterol monooxygenase (side-chain-cleaving): 120372839.
(3) From the substrate of step 1: Cholesterol <=> 22(R)-Hydroxycholesterol. Cholesterol + Oxygen + 2 Reduced adrenal ferredoxin + 2 H+ <=> 22(R)-Hydroxycholesterol + H2O + 2 Oxidized adrenal ferredoxin (R02723, EC 1.14.15.6). Catalysed by cholesterol monooxygenase (side-chain-cleaving): 120372839.
(4) 22(R)-Hydroxycholesterol <=> 20alpha,22beta-Dihydroxycholesterol. 22(R)-Hydroxycholesterol + Oxygen + 2 Reduced adrenal ferredoxin + 2 H+ <=> 20alpha,22beta-Dihydroxycholesterol + H2O + 2 Oxidized adrenal ferredoxin (R04855, EC 1.14.15.6). Catalysed by cholesterol monooxygenase (side-chain-cleaving): 120372839.
(5) 20alpha,22beta-Dihydroxycholesterol <=> Pregnenolone. 20alpha,22beta-Dihydroxycholesterol + Oxygen + 2 Reduced adrenal ferredoxin + 2 H+ <=> 4-Methylpentanal + Pregnenolone + 2 H2O + 2 Oxidized adrenal ferredoxin (R03933, EC 1.14.15.6). Catalysed by cholesterol monooxygenase (side-chain-cleaving): 120372839.
(6) Pregnenolone <=> Progesterone. Pregnenolone + NAD+ <=> Progesterone + NADH + H+ (R02216, EC 1.1.1.145, 5.3.3.1). Catalysed by 3beta-hydroxy-Delta5-steroid dehydrogenase / steroid Delta-isomerase: 120396043.

[Reaction sequence 29]
(1) Pregnenolone <=> 17alpha-Hydroxypregnenolone. Reaction R03783 (120408966), as in step 1 of reaction sequence 23.
(2) 17alpha-Hydroxypregnenolone <=> Dehydroepiandrosterone. 17alpha-Hydroxypregnenolone + [Reduced NADPH---hemoprotein reductase] + Oxygen <=> Dehydroepiandrosterone + Acetate + [Oxidized NADPH---hemoprotein reductase] + H2O (R08517, EC 1.14.14.32). Catalysed by steroid 17alpha-monooxygenase / 17alpha-hydroxyprogesterone deacetylase: 120408966.
(3) Dehydroepiandrosterone <=> Androstenedione. Dehydroepiandrosterone + NAD+ <=> Androstenedione + NADH + H+ (R01837, EC 1.1.1.145, 5.3.3.1). Catalysed by 3beta-hydroxy-Delta5-steroid dehydrogenase / steroid Delta-isomerase: 120396043.
(4) Androstenedione <=> 19-Hydroxyandrost-4-ene-3,17-dione. Androstenedione + [Reduced NADPH---hemoprotein reductase] + Oxygen <=> 19-Hydroxyandrost-4-ene-3,17-dione + [Oxidized NADPH---hemoprotein reductase] + H2O (R01840, EC 1.14.14.14). Catalysed by aromatase: 120373635.
(5) 19-Hydroxyandrost-4-ene-3,17-dione <=> 19-Oxoandrost-4-ene-3,17-dione. 19-Hydroxyandrost-4-ene-3,17-dione + [Reduced NADPH---hemoprotein reductase] + Oxygen <=> 19-Oxoandrost-4-ene-3,17-dione + [Oxidized NADPH---hemoprotein reductase] + 2 H2O (R04759, EC 1.14.14.14). Catalysed by aromatase: 120373635.
(6) 19-Oxoandrost-4-ene-3,17-dione <=> Estrone. 19-Oxoandrost-4-ene-3,17-dione + Oxygen + [Reduced NADPH---hemoprotein reductase] <=> Estrone + Formate + [Oxidized NADPH---hemoprotein reductase] + H2O (R02351, EC 1.14.14.14). Catalysed by aromatase: 120373635.

[Reaction sequence 30]
(1) Uracil <=> 5,6-Dihydrouracil. 5,6-Dihydrouracil + NADP+ <=> Uracil + NADPH + H+ (R00978, EC 1.3.1.2). Catalysed by dihydropyrimidine dehydrogenase (NADP+): DPYD (120370087).
(2) 5,6-Dihydrouracil <=> 3-Ureidopropionate. 5,6-Dihydrouracil + H2O <=> 3-Ureidopropionate (R02269, EC 3.5.2.2). Catalysed by dihydropyrimidinase: DPYS (120399106).
(3) 3-Ureidopropionate <=> beta-Alanine. 3-Ureidopropionate + H2O <=> beta-Alanine + CO2 + Ammonia (R00905, EC 3.5.1.6). Catalysed by beta-ureidopropionase: UPB1 (120386048).
(4) New starting compound: Thymine <=> (R)-5,6-Dihydrothymine. (R)-5,6-Dihydrothymine + NADP+ <=> Thymine + NADPH + H+ (R01415, EC 1.3.1.2). Catalysed by dihydropyrimidine dehydrogenase (NADP+): DPYD.
(5) (R)-5,6-Dihydrothymine <=> (R)-3-Ureidoisobutyrate. (R)-5,6-Dihydrothymine + H2O <=> (R)-3-Ureidoisobutyrate (R03055, EC 3.5.2.2). Catalysed by dihydropyrimidinase: DPYS.
(6) (R)-3-Ureidoisobutyrate <=> (R)-3-Amino-2-methylpropanoate. (R)-3-Ureidoisobutyrate + H2O <=> (R)-3-Amino-2-methylpropanoate + CO2 + Ammonia (R04666, EC 3.5.1.6). Catalysed by beta-ureidopropionase: UPB1.

[Reaction sequence 31]
(1) L-Tyrosine <=> 3-(4-Hydroxyphenyl)pyruvate. L-Tyrosine + 2-Oxoglutarate <=> 3-(4-Hydroxyphenyl)pyruvate + L-Glutamate (R00734, EC 2.6.1.1, 2.6.1.5). Catalysed by tyrosine aminotransferase: TAT; aspartate aminotransferase, cytoplasmic: GOT1 (120368638), GOT1L1 (120396430); aspartate aminotransferase, mitochondrial: GOT2 (120384627). Alternatively: L-Tyrosine + H2O + Oxygen <=> 3-(4-Hydroxyphenyl)pyruvate + Ammonia + Hydrogen peroxide (R00729, EC 1.4.3.2). Catalysed by L-amino-acid oxidase: 120383048, 120394231.
(2) 3-(4-Hydroxyphenyl)pyruvate <=> Homogentisate. 3-(4-Hydroxyphenyl)pyruvate + Oxygen <=> Homogentisate + CO2 (R02521, EC 1.13.11.27). Catalysed by 4-hydroxyphenylpyruvate dioxygenase: HPD (120386472).
(3) Homogentisate <=> 4-Maleylacetoacetate. Homogentisate + Oxygen <=> 4-Maleylacetoacetate (R02519, EC 1.13.11.5). Catalysed by homogentisate 1,2-dioxygenase: HGD (120400347).
(4) 4-Maleylacetoacetate <=> 4-Fumarylacetoacetate (R03181, EC 5.2.1.2). Catalysed by maleylacetoacetate isomerase: GSTZ1 (120403884).

The pathway described above: Metabolic pathways - Mauremys reevesii (Reeves's turtle)
KEGG pathway mrv01100
